A KEGG organism pathway
Organism: Hydrogenophaga sp. PBC (Prokaryotes > Bacteria > Betaproteobacteria > Hydrogenophaga)
The steps and any description are KEGG's general ones. This genome's genes are matched to them by orthology.

Genes:
Q5W_17265: arginase [K01476; EC 3.5.3.1]
Q5W_02365: ubiquinol-cytochrome c reductase iron-sulfur subunit [K00411; EC 7.1.1.8]

Name of this pathway: Efferocytosis - Hydrogenophaga sp. PBC
KEGG pathway hyb04148
Class: Cellular Processes > Transport and catabolism
